Reactions with no subsystem in an organism or community that the file does not name (part 5 of 15)
Subsystem of gmx (ericamanga/SoybeanSeedModel), a genome-scale metabolic model of an organism or community that the file does not name. It holds 2668 reactions and 6126 genes.

- H+ + NADPH + oxygen + apigenin -> NADP+ + H2O + luteolin in the cytosol. RXN-7651, no gene assigned.
- S-adenosyl-L-methionine + luteolin -> H+ + S-adenosyl-L-homocysteine + chrysoeriol in the cytosol. luteolin O-methyltransferase, encoded by GLYMA.01G004200 or GLYMA.05G223300 or GLYMA.08G030500 or GLYMA.05G223400 or GLYMA.08G030400 or G-11281.
- 3 H+ + 2 NADPH + oxygen + apigenin -> 2 NADP+ + H2O + 2,4',5,7-tetrahydroxyisoflavanone in the cytosol. RXN-7750, no gene assigned.
- 2,4',5,7-tetrahydroxyisoflavanone -> H+ + H2O + genistein in the cytosol. RXN-3303, encoded by GLYMA.01G239600 or GLYMA.10G250200 or GLYMA.07G138600 or GLYMA.11G004200 or GLYMA.10G250300 or GLYMA.20G143400 or GLYMA.01G239500 or GLYMA.01G239400 or GLYMA.02G134100 or GLYMA.01G239300 or G-5704.
- UDP-alpha;-D-glucose + genistein -> UDP + genistin in the cytosol. RXN-3581, no gene assigned.
- malonyl-CoA + genistin -> coenzyme A + malonylgenistin in the cytosol. RXN-3583, no gene assigned.
- H2O + malonylgenistin -> H+ + malonate + genistin in the cytosol. RXN-3592, no gene assigned.
- H2O + genistin -> H+ + beta;-D-glucose + genistein in the cytosol. RXN-3590, no gene assigned.
- S-adenosyl-L-methionine + genistein -> S-adenosyl-L-homocysteine + prunetin in the cytosol. RXN-3642, no gene assigned.
- S-adenosyl-L-methionine + genistein -> H+ + S-adenosyl-L-homocysteine + biochanin-A in the cytosol. genistein 4'-O-methyltransferase, no gene assigned.
- H+ + NADPH + oxygen + biochanin-A -> NADP+ + H2O + pratensein in the cytosol. RXN-3761, encoded by GLYMA.16G149200 or GLYMA.15G156300 or GLYMA.16G149400.
- UDP-alpha;-D-glucose + biochanin-A -> UDP + biochanin A-7-O-glucoside in the cytosol. RXN-4702, no gene assigned.
- malonyl-CoA + biochanin A-7-O-glucoside -> coenzyme A + biochanin A-7-O-glucoside-6''-malonate in the cytosol. RXN-4703, encoded by GLYMA.18G268300 or GLYMA.18G268500 or GLYMA.13G056100 or GLYMA.18G268200 or GLYMA.19G030700 or GLYMA.08G247200 or GLYMA.08G247100 or GLYMA.18G268100 or GLYMA.19G030800 or GLYMA.18G258000 or GLYMA.19G030500 or GLYMA.18G268400 or GLYMA.13G054000 or GLYMA.18G268600.
- H2O + biochanin A-7-O-glucoside-6''-malonate -> H+ + malonate + biochanin A-7-O-glucoside in the cytosol. RXN-4704, no gene assigned.
- H2O + biochanin A-7-O-glucoside -> H+ + beta;-D-glucose + biochanin-A in the cytosol. RXN-4705, no gene assigned.
- beta;-D-glucose + esculetin -> H2O + esculin in the cytosol. cichoriin transglucosylase (6-O-glucosyltransferase activity), no gene assigned.
- H2O + esculin -> beta;-D-glucose + esculetin in the cytosol. RXN-10783, encoded by GLYMA.09G178100 or GLYMA.07G100500 or GLYMA.11G132300.
- UDP-alpha;-D-glucose + esculetin -> H+ + UDP + 3-O-beta;-D-glucosyl-esculetin in the cytosol. flavonol-3-O-glucosyltransferase, encoded by GLYMA.09G082900 or GLYMA.02G309800.
- S-adenosyl-L-methionine + esculetin -> H+ + S-adenosyl-L-homocysteine + scopoletin in the cytosol. esculetin-O-methyltransferase, no gene assigned.
- UDP-alpha;-D-glucose + esculetin -> H+ + UDP + esculin in the cytosol. RXN-14182, encoded by GLYMA.07G254900 or GLYMA.02G105100 or GLYMA.02G104900 or GLYMA.02G104700 or GLYMA.02G105300 or GLYMA.11G000500 or GLYMA.02G104800.
- beta;-D-glucose + UDP-alpha;-D-galactose -> H+ + UDP + LACT in the cytosol. UDP_GLA_galactosyltransferase_c, no gene assigned.
- H2O + LACT -> beta;-D-glucose + beta;-D-galactose in the cytosol. BETAGALACTOSID_RXN_c, no gene assigned.
- beta;-D-galactose -> alpha;-D-galactose in the cytosol. D-galactose 1-epimerase, no gene assigned.
- oxygen + beta;-D-galactose -> hydrogen peroxide + D-galacto-hexodialdose in the cytosol. GALACTOSE-OXIDASE-RXN, encoded by GLYMA.02G022100 or GLYMA.03G071700 or GLYMA.03G244200 or GLYMA.04G026400 or GLYMA.08G036000 or GLYMA.14G217000 or GLYMA.01G104800 or GLYMA.01G145900 or GLYMA.06G026300 or GLYMA.19G241700 or GLYMA.06G175600 or GLYMA.06G026200 or GLYMA.05G229000.
- NADP+ + galactitol <-> H+ + NADPH + beta;-D-galactose in the cytosol. beta;-D-galactose reductase, encoded by GLYMA.03G066800 or GLYMA.03G066600 or GLYMA.01G102500 or GLYMA.01G102900 or GLYMA.03G070100 or GLYMA.01G102600 or GLYMA.18G187600 or GLYMA.07G137200 or GLYMA.03G066700 or GLYMA.18G187900 or GLYMA.09G229500 or GLYMA.12G006800.
- coenzyme A + ATP + malonate -> malonyl-CoA + diphosphate + AMP in the cytosol. RXN-12359, no gene assigned.
- 3 H+ + 3 malonyl-CoA + 3-hydroxybenzoyl-CoA -> 3 CO2 + 4 coenzyme A + 2,3',4,6-tetrahydroxybenzophenone in the cytosol. 2.3.1.151-RXN, encoded by GLYMA.06G118600.
- NADPH + oxygen + 2,3',4,6-tetrahydroxybenzophenone -> NADP+ + 2 H2O + 1,3,7-trihydroxyxanthone in the cytosol. RXN-7483, no gene assigned.
- H+ + NADPH + oxygen + 1,3,7-trihydroxyxanthone -> NADP+ + H2O + 1,3,6,7-tetrahydroxyxanthone in the cytosol. RXN-7485, no gene assigned.
- NADPH + oxygen + 2,3',4,6-tetrahydroxybenzophenone -> NADP+ + 2 H2O + 1,3,5-trihydroxyxanthone in the cytosol. RXN-7484, no gene assigned.
- H+ + NADPH + oxygen + 1,3,5-trihydroxyxanthone -> NADP+ + H2O + 1,3,5,8-tetrahydroxyxanthone in the cytosol. RXN-7486, no gene assigned.
- H+ + NADPH + oxygen + 1,3,5-trihydroxyxanthone -> NADP+ + H2O + 1,3,5,6-tetrahydroxyxanthone in the cytosol. RXN-7487, no gene assigned.
- 3 H+ + 3 malonyl-CoA + isovaleryl-CoA -> 3 CO2 + 4 coenzyme A + phlorisovalerophenone in the cytosol. 2.3.1.156-RXN, encoded by GLYMA.18G084000 or GLYMA.18G087300.
- 3 H+ + 2 NADPH + malonyl-CoA + stearoyl-CoA -> 2 NADP+ + CO2 + coenzyme A + H2O + arachidoyl-CoA in the cytosol. ICOSANOYL-COA-SYNTHASE-RXN, encoded by GLYMA.05G011100 or GLYMA.10G001800 or GLYMA.20G210900 or GLYMA.04G149300 or GLYMA.17G118700 or GLYMA.06G214800 or GLYMA.02G001500 or GLYMA.02G266400 or GLYMA.10G179400 or GLYMA.03G260300 or GLYMA.05G083000 or GLYMA.17G183700 or GLYMA.08G261100 or GLYMA.10G274400 or GLYMA.20G115500.
- H+ + malonyl-CoA + arachidoyl-CoA -> CO2 + coenzyme A + 3-oxo-behenoyl-CoA in the cytosol. 3-oxo-behenoyl-CoA synthase, no gene assigned.
- H+ + NADPH + 3-oxo-behenoyl-CoA -> NADP+ + (3R)-3-hydroxy-behenoyl-CoA in the cytosol. 3-oxo-behenoyl-CoA reductase, no gene assigned.
- (3R)-3-hydroxy-behenoyl-CoA -> H2O + trans-docos-2-enoyl-CoA in the cytosol. 3-hydroxy-behenoyl-CoA dehydratase, encoded by GLYMA.01G023400.
- H+ + NADPH + trans-docos-2-enoyl-CoA -> NADP+ + docosanoyl-CoA in the cytosol. trans-docosan-2-enoyl-CoA reductase, no gene assigned.
- H+ + malonyl-CoA + docosanoyl-CoA -> CO2 + coenzyme A + 3-oxo-lignoceroyl-CoA in the cytosol. 3-oxo-lignoceronyl-CoA synthase, no gene assigned.
- H+ + NADPH + 3-oxo-lignoceroyl-CoA -> NADP+ + (3R)-3-hydroxy-lignoceroyl-CoA in the cytosol. 3-oxo-lignoceroyl-CoA reductase, no gene assigned.
- (3R)-3-hydroxy-lignoceroyl-CoA -> H2O + trans-lignocer-2-enoyl-CoA in the cytosol. 3-hydroxy-lignoceroyl-CoA dehydratase, encoded by GLYMA.01G023400.
- H+ + NADPH + trans-lignocer-2-enoyl-CoA -> NADP+ + lignoceroyl-CoA in the cytosol. trans-lignocero-2-enoyl-CoA reductase, no gene assigned.
- H+ + malonyl-CoA + lignoceroyl-CoA -> CO2 + coenzyme A + 3-oxo-cerotoyl-CoA in the cytosol. 3-oxo-cerotoyl-CoA synthase, encoded by GLYMA.08G261100 or GLYMA.10G274400 or GLYMA.20G115500.
- H+ + NADPH + 3-oxo-cerotoyl-CoA -> NADP+ + (3R)-3-hydroxy-cerotoyl-CoA in the cytosol. 3-oxo-cerotoyl-CoA reductase, no gene assigned.
- (3R)-3-hydroxy-cerotoyl-CoA -> H2O + trans-cerot-2-enoyl-CoA in the cytosol. 3-hydroxy-cerotoyl-CoA dehydratase, encoded by GLYMA.01G023400.
- H+ + NADPH + trans-cerot-2-enoyl-CoA -> NADP+ + cerotoyl-CoA in the cytosol. trans-cerot-2-enoyl-CoA reductase, no gene assigned.
- arachidoyl-CoA + 1-dodecanol -> coenzyme A + arachidoyl dodecanoate in the cytosol. 1-dodecanol-O-arachinoyltransferase, encoded by GLYMA.13G295900 or GLYMA.07G000300 or GLYMA.18G257900 or GLYMA.19G046000 or GLYMA.06G291700 or GLYMA.09G196400 or GLYMA.18G258100 or GLYMA.06G291300 or GLYMA.12G114900 or GLYMA.09G239600 or GLYMA.13G046600 or GLYMA.06G291200.
- H2O + arachidoyl-CoA -> H+ + coenzyme A + arachidate in the cytosol. RXN_9629_c, no gene assigned.
- 3 H+ + 2 NADH + malonyl-CoA + stearoyl-CoA -> 2 NAD + CO2 + coenzyme A + H2O + arachidoyl-CoA in the cytosol. ICOSANOYL-COA-SYNTHASE-RXN, encoded by GLYMA.05G011100 or GLYMA.10G001800 or GLYMA.20G210900 or GLYMA.04G149300 or GLYMA.17G118700 or GLYMA.06G214800 or GLYMA.02G001500 or GLYMA.02G266400 or GLYMA.10G179400 or GLYMA.03G260300 or GLYMA.05G083000 or GLYMA.17G183700 or GLYMA.08G261100 or GLYMA.10G274400 or GLYMA.20G115500.
- H+ + malonyl-CoA -> CO2 + acetyl-CoA in the cytosol. MALONYL-COA-DECARBOXYLASE-RXN, encoded by GLYMA.09G007100 or GLYMA.15G111500.
- salutaridinol + acetyl-CoA -> coenzyme A + 7-O-acetylsalutaridinol in the cytosol. 2.3.1.150-RXN, encoded by GLYMA.07G067600 or GLYMA.16G033600.
- 7-O-acetylsalutaridinol -> H+ + Acetate + thebaine in the cytosol. RXN-8144, no gene assigned.
- oxygen + 2-oxoglutarate + thebaine -> CO2 + succinate + formaldehyde + neopinone in the cytosol. RXN-8147, encoded by GLYMA.02G210900 or GLYMA.12G235300 or GLYMA.07G176800 or GLYMA.09G046400 or GLYMA.05G137500 or GLYMA.14G178500 or GLYMA.02G124900 or GLYMA.01G068200 or GLYMA.07G135000 or GLYMA.02G125100 or GLYMA.08G092800 or GLYMA.13G263800 or GLYMA.13G263900 or GLYMA.20G010900 or GLYMA.15G154100 or GLYMA.02G125000.
- neopinone -> codeinone in the cytosol. RXN-8150, no gene assigned.
- S-hydroxymethylglutathione <-> formaldehyde + GSH in the cytosol. RXN-2961, no gene assigned.
- formaldehyde + norfuraneol -> H2O + 4-hydroxy-5-methyl-2-methylene-3(2H)-furanone in the cytosol. RXN-9559, no gene assigned.
- H+ + NADPH + 4-hydroxy-5-methyl-2-methylene-3(2H)-furanone -> NADP+ + 4-hydroxy-2,5-dimethyl-3(2H)-furanone in the cytosol. RXN-9563, encoded by GLYMA.05G007900 or GLYMA.19G008700 or GLYMA.19G008300 or GLYMA.19G008500 or GLYMA.19G008600 or GLYMA.16G073600.
- H+ + 4-hydroxy-2,5-dimethyl-3(2H)-furanone -> furaneol (enol form) in the cytosol. RXN-9571, no gene assigned.
- S-adenosyl-L-methionine + furaneol (enol form) -> H+ + S-adenosyl-L-homocysteine + methoxyfuraneol (enol form) in the cytosol. RXN-9574, no gene assigned.
- methoxyfuraneol (enol form) -> H+ + methoxyfuraneol (keto form) in the cytosol. RXN-9575, no gene assigned.
- hydrogen peroxide + 2 GSH -> 2 H2O + glutathione disulfide in the cytosol. GLUTATHIONE-PEROXIDASE-RXN, encoded by GLYMA.02G149100 or GLYMA.03G151500 or GLYMA.19G154100 or GLYMA.14G030900 or GLYMA.10G024600 or GLYMA.05G207200 or GLYMA.01G219500.
- H+ + NADPH + glutathione disulfide -> NADP+ + 2 GSH in the cytosol. GLUTATHIONE-REDUCT-NADPH-RXN, encoded by GLYMA.07G250600 or GLYMA.05G163500 or GLYMA.16G155700 or GLYMA.10G032100 or GLYMA.02G142000 or GLYMA.02G074200 or GLYMA.02G141800.
- GSH + methylglyoxal -> (R)-S-lactoylglutathione in the cytosol. GLYOXI-RXN, encoded by GLYMA.11G075000 or GLYMA.01G168400 or GLYMA.11G207900 or GLYMA.18G045900 or GLYMA.18G046000 or GLYMA.11G194200 or GLYMA.01G146300 or GLYMA.09G004300 or GLYMA.07G261400 or GLYMA.12G079700 or GLYMA.05G228500 or GLYMA.11G194300 or GLYMA.15G108400 or GLYMA.09G193800 or GLYMA.04G083100 or GLYMA.08G035400 or GLYMA.06G084500.
- H2O + (R)-S-lactoylglutathione -> H+ + GSH + (R)-lactate in the cytosol. Hydroxyacylglutathione hydrolase, encoded by GLYMA.13G345400 or GLYMA.15G028900.
- (R)-lactate + an ubiquinone -> pyruvate + an ubiquinol in the cytosol. DLACTDEHYDROGFAD-RXN, encoded by GLYMA.03G205500 or GLYMA.08G143300.
- GSH + 1-chloro-2,4-dinitrobenzene -> H+ + chloride + 2,4-dinitrophenyl-S-glutathione in the cytosol. GST-RXN, encoded by GLYMA.14G030900 or GLYMA.08G174700.
- S-adenosyl-L-methionine + chloride -> S-adenosyl-L-homocysteine + methyl chloride in the cytosol. RXN-11267, no gene assigned.
- 2 H+ + 4 GSH + selenite -> 3 H2O + glutathione disulfide + selenodiglutathione in the cytosol. Painter reaction, no gene assigned.
- glutathione disulfide + hydrogen sulfide -> GSH + S-sulfanylglutathione in the cytosol. RXN-15348, no gene assigned.
- oxygen + H2O + S-sulfanylglutathione -> 2 H+ + GSH + Sulfite in the cytosol. S-sulfanylglutathione dioxygenase, encoded by GLYMA.13G261400 or GLYMA.15G245500.
- H2O + GSH -> Glycine + L-GAMMA-GLUTAMYLCYSTEINE_c in the cytosol. RXNQT_4306_c, no gene assigned.
- H+ + ATP + Glycine + GLY-tRNAs_c -> diphosphate + AMP + glycyl-tRNAgly in the cytosol. GLYCINE--TRNA-LIGASE-RXN, encoded by GLYMA.18G070000 or GLYMA.08G363700 or GLYMA.03G111000 or GLYMA.18G298400 or GLYMA.03G110500.
- glycyl-tRNAgly + Protein-polymerisation-cost_c + Protein-processing-cost_c + Protein-tranlocation-cost_c -> GLY-tRNAs_c in the cytosol. pGLY_biomass, no gene assigned.
- L-GAMMA-GLUTAMYLCYSTEINE_c -> L-cysteine + 5-OXOPROLINE_c in the cytosol. RXNQT_4305_c, no gene assigned.
- 2 H2O + ATP + 5-OXOPROLINE_c -> H+ + L-glutamate + phosphate + ADP in the cytosol. 5-OXOPROLINASE-ATP-HYDROLYSING-RXN, encoded by GLYMA.08G069400.
- H+ + L-cysteine + ATP + CYS-tRNAs_c -> diphosphate + AMP + L-cysteinyl-tRNAcys in the cytosol. CYSTEINE--TRNA-LIGASE-RXN, encoded by GLYMA.20G117600 or GLYMA.06G066300 or GLYMA.07G201400 or GLYMA.04G065100 or GLYMA.10G272400.
- L-cysteinyl-tRNAcys + Protein-polymerisation-cost_c + Protein-processing-cost_c + Protein-tranlocation-cost_c -> CYS-tRNAs_c in the cytosol. pCYS_biomass, no gene assigned.
- L-cysteine + O-succinyl-L-homoserine -> H+ + succinate + L-cystathionine in the cytosol. O-SUCCHOMOSERLYASE-RXN, encoded by GLYMA.05G113800 or GLYMA.09G235400 or GLYMA.18G261600.
- L-cystathionine -> H+ + L-cysteine + (2Z)-2-aminobut-2-enoate in the cytosol. RXN-14048, no gene assigned.
- L-cysteine -> H+ + hydrogen sulfide + 2-aminoprop-2-enoate in the cytosol. RXN-15129, no gene assigned.
- 2-aminoprop-2-enoate -> 2-iminopropanoate in the cytosol. RXN-15124, no gene assigned.
- H+ + H2O + 2-iminopropanoate -> pyruvate + ammonium in the cytosol. RXN-15127, encoded by GLYMA.02G291100 or GLYMA.14G023600 or GLYMA.08G316200 or GLYMA.18G096900.
- H+ + H2O + 2-aminoprop-2-enoate -> pyruvate + ammonium in the cytosol. RXN-8899, no gene assigned.
- hydrogen sulfide + O-acetyl-L-serine -> H+ + L-cysteine + Acetate in the cytosol. ACSERLY-RXN, encoded by GLYMA.19G242300 or GLYMA.03G244800 or GLYMA.20G229000 or GLYMA.08G164600 or GLYMA.10G247900 or GLYMA.01G237900 or GLYMA.11G005800 or GLYMA.07G206800 or GLYMA.20G148100 or GLYMA.03G006700 or GLYMA.15G262500 or GLYMA.20G228900 or GLYMA.02G138400 or GLYMA.10G159700 or GLYMA.19G119200 or GLYMA.10G159800 or GLYMA.18G234600 or GLYMA.09G258000 or GLYMA.01G051100.
- L-cysteine + O-acetyl-L-homoserine -> H+ + Acetate + L-cystathionine in the cytosol. RXN-721, no gene assigned.
- L-cystathionine -> H+ + HOMO-CYS_c + 2-aminoprop-2-enoate in the cytosol. RXN-15131, encoded by GLYMA.03G129700 or GLYMA.02G299900 or GLYMA.19G132000.
- S-adenosyl-L-methionine + HOMO-CYS_c -> H+ + S-adenosyl-L-homocysteine + L-Methionine in the cytosol. S-adenosyl-L-methionine:L-homocysteine S-methyltransferase, no gene assigned.
- H2O + ATP + L-Methionine -> phosphate + S-adenosyl-L-methionine + diphosphate in the cytosol. S-ADENMETSYN-RXN, encoded by GLYMA.07G233800 or GLYMA.10G144300 or GLYMA.17G039000 or GLYMA.17G039100 or GLYMA.03G184000 or GLYMA.03G223000 or GLYMA.19G220200 or GLYMA.10G054500 or GLYMA.13G141600 or GLYMA.15G190500 or GLYMA.19G184700 or GLYMA.02G008700.
- 3-(all-trans-octaprenyl)benzene-1,2-diol + S-adenosyl-L-methionine -> H+ + S-adenosyl-L-homocysteine + 2-methoxy-6-(all-trans-octaprenyl)phenol in the cytosol. 2-octaprenyl-6-hydroxyphenyl methylase, no gene assigned.
- S-adenosyl-L-methionine + phosphoryl-ethanolamine -> H+ + S-adenosyl-L-homocysteine + N-methylethanolamine phosphate in the cytosol. 2.1.1.103-RXN, encoded by GLYMA.08G048600 or GLYMA.11G222800 or GLYMA.18G299900 or GLYMA.02G250400 or GLYMA.10G006100 or GLYMA.13G124400 or GLYMA.10G037900 or GLYMA.18G034800 or GLYMA.20G209000 or GLYMA.10G181400 or GLYMA.02G002900 or GLYMA.03G164300 or GLYMA.14G066200 or GLYMA.19G165700 or GLYMA.02G052000 or GLYMA.07G102700 or GLYMA.05G246500.
- H+ + N-methylethanolamine phosphate + CTP -> diphosphate + CDP-N-methylethanolamine in the cytosol. 2.7.7.57-RXN, no gene assigned.
- S-adenosyl-L-methionine + N-methylethanolamine phosphate -> H+ + S-adenosyl-L-homocysteine + N-dimethylethanolamine phosphate in the cytosol. RXN-5642, encoded by GLYMA.18G299900 or GLYMA.07G102700 or GLYMA.05G246500.
- S-adenosyl-L-methionine + N-dimethylethanolamine phosphate -> H+ + S-adenosyl-L-homocysteine + phosphocholine in the cytosol. RXN-5643, encoded by GLYMA.08G048600 or GLYMA.11G222800 or GLYMA.18G299900 or GLYMA.02G250400 or GLYMA.10G006100 or GLYMA.13G124400 or GLYMA.10G037900 or GLYMA.18G034800 or GLYMA.20G209000 or GLYMA.10G181400 or GLYMA.02G002900 or GLYMA.03G164300 or GLYMA.14G066200 or GLYMA.19G165700 or GLYMA.05G246500 or GLYMA.07G102700.
- H+ + CTP + phosphocholine -> diphosphate + CDP-choline in the cytosol. 2.7.7.15-RXN, encoded by GLYMA.14G002900 or GLYMA.13G004900 or GLYMA.09G051200 or GLYMA.15G157500 or GLYMA.02G309900.
- H2O + CDP-choline -> 2 H+ + phosphocholine + CMP in the cytosol. RXN-9614, encoded by GLYMA.14G004300 or GLYMA.13G006700 or GLYMA.15G118900 or GLYMA.17G145100 or GLYMA.11G036300 or GLYMA.09G014200 or GLYMA.20G062000 or GLYMA.02G300500 or GLYMA.14G013500 or GLYMA.08G330100 or GLYMA.18G076500 or GLYMA.05G063100 or GLYMA.01G206800 or GLYMA.17G005700 or GLYMA.01G206900 or GLYMA.06G176400 or GLYMA.05G042300 or GLYMA.17G125000 or GLYMA.06G176500.
- H2O + phosphocholine -> phosphate + choline in the cytosol. RXN-5647, encoded by GLYMA.08G195100 or GLYMA.07G011900 or GLYMA.15G023100 or GLYMA.08G195000 or GLYMA.15G023000 or GLYMA.13G351600 or GLYMA.08G194900 or GLYMA.07G011800.
- ATP + choline -> H+ + ADP + phosphocholine in the cytosol. CHOLINE-KINASE-RXN, encoded by GLYMA.13G189900 or GLYMA.01G112000 or GLYMA.06G309300 or GLYMA.04G132000 or G-9861 or G-9860.
- 2 H+ + oxygen + 2 a reduced ferredoxin + choline -> H2O + 2 an oxidized ferredoxin + betaine aldehyde hydrate in the cytosol. RXN1F-357, encoded by GLYMA.17G057700.
- betaine aldehyde hydrate <-> H2O + betaine aldehyde in the cytosol. RXN-6268, no gene assigned.
- NAD + H2O + betaine aldehyde -> 2 H+ + NADH + glycine betaine in the cytosol. BADH-RXN, encoded by GLYMA.05G033500 or GLYMA.06G186300.
- H+ + CTP + N-dimethylethanolamine phosphate -> diphosphate + CDP-N-dimethylethanolamine in the cytosol. RXN4FS-3, no gene assigned.
- S-adenosyl-L-methionine + 3,4-dihydroxy-5-all-trans-hexaprenylbenzoate -> H+ + S-adenosyl-L-homocysteine + 3-methoxy-4-hydroxy-5-all-trans-hexaprenylbenzoate in the cytosol. hexaprenyldihydroxybenzoate methyltransferase, encoded by GLYMA.02G288400 or GLYMA.14G026600.
- S-adenosyl-L-methionine + 6-O-methylnorlaudanosoline -> H+ + S-adenosyl-L-homocysteine + (S)-norreticuline in the cytosol. 2.1.1.121-RXN, no gene assigned.
- S-adenosyl-L-methionine + (S)-norreticuline -> H+ + S-adenosyl-L-homocysteine + (S)-norlaudanine in the cytosol. RXN-14869, no gene assigned.
- S-adenosyl-L-methionine + (S)-norlaudanine -> H+ + S-adenosyl-L-homocysteine + (S)-tetrahydropapaverine in the cytosol. RXN-14870, no gene assigned.
- S-adenosyl-L-methionine + 3'-O-demethyl-staurosporine -> 2 H+ + S-adenosyl-L-homocysteine + staurosporine in the cytosol. 2.1.1.139-RXN, encoded by GLYMA.03G016700 or GLYMA.18G226200 or GLYMA.16G197200 or GLYMA.01G046700 or GLYMA.08G300700 or GLYMA.07G077400 or GLYMA.09G264900 or GLYMA.18G119600 or GLYMA.09G144200 or GLYMA.07G129200 or GLYMA.02G106900.
- S-adenosyl-L-methionine + (S)-coclaurine -> H+ + S-adenosyl-L-homocysteine + (S)-N-methylcoclaurine in the cytosol. 2.1.1.140-RXN, encoded by GLYMA.20G088000 or GLYMA.04G054100 or GLYMA.06G054400 or GLYMA.03G095400 or GLYMA.08G243800.
- S-adenosyl-L-methionine + cycloartenol -> H+ + S-adenosyl-L-homocysteine + (24R)-24-methylcycloarta-25-en-3-beta;-ol in the cytosol. 2.1.1.142-RXN, encoded by GLYMA.06G020700 or GLYMA.04G020600.
- S-adenosyl-L-methionine + 24-methylenelophenol -> H+ + S-adenosyl-L-homocysteine + 24-ethylidenelophenol in the cytosol. 2.1.1.143-RXN, encoded by GLYMA.04G020600 or GLYMA.06G020700 or G-11789.
- H+ + NADH + oxygen + 24-ethylidenelophenol -> NAD + H2O + 4alpha;-hydroxymethyl-stigmasta-7,24(241)-dien-3beta;-ol in the cytosol. RXN-11935, encoded by GLYMA.02G030900 or GLYMA.01G035200 or GLYMA.01G035100.
- H+ + NADH + oxygen + 4alpha;-hydroxymethyl-stigmasta-7,24(241)-dien-3beta;-ol -> NAD + 2 H2O + 4alpha;-formyl-stigmasta-7,24(241)-dien-3beta;-ol in the cytosol. RXN-11936, encoded by GLYMA.02G030900 or GLYMA.01G035200 or GLYMA.01G035100.
- NADH + oxygen + 4alpha;-formyl-stigmasta-7,24(241)-dien-3beta;-ol -> NAD + H2O + 4alpha;-carboxy-stigmasta-7,24(241)-dien-3beta;-ol in the cytosol. RXN-11937, encoded by GLYMA.02G030900 or GLYMA.01G035200 or GLYMA.01G035100.
- NAD + 4alpha;-carboxy-stigmasta-7,24(241)-dien-3beta;-ol -> NADH + CO2 + avenastenone in the cytosol. RXN-11938, encoded by GLYMA.07G107800 or GLYMA.06G058200 or GLYMA.03G002500 or GLYMA.07G143400 or GLYMA.12G159100 or GLYMA.14G223900 or GLYMA.17G262100.
- H+ + NADPH + avenastenone -> NADP+ + avenasterol in the cytosol. RXN-11939, no gene assigned.
- H+ + NADPH + oxygen + avenasterol -> NADP+ + 2 H2O + 5-dehydroavenasterol in the cytosol. RXN-4209, no gene assigned.
- H+ + NADPH + 5-dehydroavenasterol -> NADP+ + isofucosterol in the cytosol. RXN-4210, no gene assigned.
- isofucosterol -> delta;24-25-sitosterol in the cytosol. RXN-4221, encoded by GLYMA.12G028300 or GLYMA.11G103500.
- H+ + NADPH + delta;24-25-sitosterol -> NADP+ + sitosterol in the cytosol. RXN-4224, encoded by GLYMA.12G028300 or GLYMA.11G103500.
- H+ + NADPH + oxygen + sitosterol -> NADP+ + 2 H2O + stigmasterol in the cytosol. RXN-4243, encoded by GLYMA.13G217400 or GLYMA.15G095000.
- H+ + NADPH + oxygen + sitosterol -> NADP+ + H2O + (22alpha;)-hydroxy-sitosterol in the cytosol. RXN-7876, encoded by GLYMA.02G057500 or GLYMA.16G068100 or GLYMA.11G067700 or GLYMA.01G175500 or GLYMA.01G120600.
- H+ + NADPH + oxygen + isofucosterol -> NADP+ + H2O + (22alpha;)-hydroxy-isofucosterol in the cytosol. RXN-7877, encoded by GLYMA.02G057500 or GLYMA.16G068100 or GLYMA.11G067700 or GLYMA.01G175500 or GLYMA.01G120600.
- S-adenosyl-L-methionine + trans-aconitate -> S-adenosyl-L-homocysteine + (E)-2-(methoxycarbonylmethyl)butenedioate in the cytosol. 2.1.1.145-RXN, encoded by GLYMA.03G129300.
- S-adenosyl-L-methionine + isoeugenol -> H+ + S-adenosyl-L-homocysteine + isomethyleugenol in the cytosol. 2.1.1.146-RXN, encoded by GLYMA.07G048800.
- S-adenosyl-L-methionine + 3-demethylubiquinol-9 -> H+ + S-adenosyl-L-homocysteine + ubiquinol-9 in the cytosol. 3-Demethylubiquinone-9 3-O-methyltransferase, no gene assigned.
- 3 S-adenosyl-L-methionine -> 3 H+ + nicotianamine + 3 S-methyl-5'-thioadenosine in the cytosol. 2.5.1.43-RXN, encoded by GLYMA.15G251300 or GLYMA.03G231200 or GLYMA.08G175400 or GLYMA.19G228400 or GLYMA.09G036400.
- nicotianamine + IRON(II) -> Fe(II)-nicotianamine in the cytosol. RXN-9472, no gene assigned.
- S-adenosyl-L-methionine -> H+ + S-methyl-5'-thioadenosine + 1-aminocyclopropane-1-carboxylate in the cytosol. 4.4.1.14-RXN, encoded by GLYMA.08G018000 or GLYMA.09G152700 or GLYMA.09G255000 or GLYMA.06G049900 or GLYMA.01G213700 or GLYMA.01G003900 or GLYMA.05G211700 or GLYMA.01G196100 or GLYMA.05G223000 or GLYMA.11G028200 or GLYMA.16G032200 or GLYMA.16G203600 or GLYMA.05G108900 or GLYMA.17G158100 or GLYMA.18G238100 or GLYMA.07G065700 or GLYMA.03G025100 or GLYMA.07G128000 or GLYMA.11G045600 or GLYMA.04G048700 or GLYMA.11G021500 or GLYMA.08G030100.
- H2O + 1-aminocyclopropane-1-carboxylate -> H+ + 2-oxobutanoate + ammonia in the cytosol. 4_1_99_4_RXN_c, no gene assigned.
- S-adenosyl-L-methionine + anthranilate -> H+ + S-adenosyl-L-homocysteine + N-methylanthranilate in the cytosol. ANTHRANILATE-N-METHYLTRANSFERASE-RXN, encoded by GLYMA.07G048900.
- S-adenosyl-L-methionine + caffeoyl-CoA -> H+ + S-adenosyl-L-homocysteine + feruloyl-CoA in the cytosol. CAFFEOYL-COA-O-METHYLTRANSFERASE-RXN, encoded by GLYMA.07G127700 or GLYMA.15G250900 or GLYMA.11G054500 or GLYMA.17G171100 or GLYMA.08G030500 or GLYMA.08G104000 or GLYMA.08G175700 or GLYMA.07G214700 or GLYMA.08G030400 or GLYMA.02G103500 or GLYMA.05G223400 or GLYMA.05G223300 or GLYMA.01G187700 or GLYMA.01G004200.
- feruloyl-CoA + L-quinate -> coenzyme A + O-feruloylquinate in the cytosol. 2.3.1.99-RXN, encoded by GLYMA.03G078200 or GLYMA.08G110000 or GLYMA.05G152500 or GLYMA.01G112900.
- feruloyl-CoA + 16-hydroxypalmitate -> coenzyme A + 16-feruloyloxypalmitate in the cytosol. RXN-10749, encoded by GLYMA.16G150600 or GLYMA.06G211200 or GLYMA.02G069100 or GLYMA.06G167600 or GLYMA.04G151700 or GLYMA.19G096100 or GLYMA.16G044300 or GLYMA.18G166000 or GLYMA.04G198000 or GLYMA.08G010500 or GLYMA.16G053300 or GLYMA.17G217200 or GLYMA.14G110500 or GLYMA.06G029900 or GLYMA.14G057700 or GLYMA.05G203000 or GLYMA.19G107700 or GLYMA.14G071600.
- H+ + NADPH + feruloyl-CoA -> NADP+ + coenzyme A + coniferaldehyde in the cytosol. RXN-1106, encoded by GLYMA.08G216200.
- H+ + NADPH + oxygen + coniferaldehyde -> NADP+ + H2O + 5-hydroxy-coniferaldehyde in the cytosol. RXN-1142, encoded by GLYMA.09G186500 or GLYMA.16G131200 or GLYMA.11G074100 or GLYMA.19G018300 or GLYMA.08G140400 or GLYMA.09G186200 or GLYMA.09G186300 or GLYMA.05G233200 or GLYMA.01G169200 or GLYMA.16G089100.
- S-adenosyl-L-methionine + 5-hydroxy-coniferaldehyde -> H+ + S-adenosyl-L-homocysteine + sinapaldehyde in the cytosol. RXN-1143, no gene assigned.
- H+ + NADPH + sinapaldehyde -> NADP+ + SINAPYL-ALCOHOL_c in the cytosol. RXN-1125, no gene assigned.
- UDP-alpha;-D-glucose + SINAPYL-ALCOHOL_c -> H+ + UDP + syringin in the cytosol. RXN-90, no gene assigned.
- UDP-alpha;-D-glucose + sinapaldehyde -> H+ + UDP + sinapaldehyde glucoside in the cytosol. RXN-92, encoded by GLYMA.01G177900 or GLYMA.11G064400.
- H+ + NADPH + coniferaldehyde -> NADP+ + CONIFERYL-ALCOHOL_c in the cytosol. RXN-11654, encoded by GLYMA.20G128600 or GLYMA.08G145900 or GLYMA.05G187700 or GLYMA.10G262400 or GLYMA.14G221200 or GLYMA.17G260100.
- CONIFERYL-ALCOHOL_c + UDP-alpha;-D-glucose -> H+ + UDP + coniferin in the cytosol. 2.4.1.111-RXN, encoded by GLYMA.07G254900 or GLYMA.02G105100 or GLYMA.02G104900 or GLYMA.02G104700 or GLYMA.02G105300 or GLYMA.11G000500 or GLYMA.02G104800.
- H2O + coniferin -> beta;-D-glucose + CONIFERYL-ALCOHOL_c in the cytosol. CONIFERIN-BETA-GLUCOSIDASE-RXN, encoded by GLYMA.13G278600 or GLYMA.15G106000 or GLYMA.13G278700.
- H+ + NADPH + oxygen + CONIFERYL-ALCOHOL_c -> NADP+ + H2O + 5-hydroxy-coniferyl-alcohol in the cytosol. RXN-1144, encoded by GLYMA.01G169200 or GLYMA.16G089100.
- acetyl-CoA + CONIFERYL-ALCOHOL_c -> coenzyme A + coniferyl acetate in the cytosol. coniferyl alcohol acetyltransferase, encoded by GLYMA.14G031100 or GLYMA.08G306300 or GLYMA.02G185100 or GLYMA.02G283500 or GLYMA.08G306500 or GLYMA.18G111800 or GLYMA.10G102500.
- NADPH + coniferyl acetate -> NADP+ + Acetate + eugenol in the cytosol. eugenol synthase, encoded by GLYMA.01G172900 or GLYMA.04G012300 or GLYMA.11G070200 or GLYMA.11G070400 or GLYMA.06G030900 or GLYMA.11G070300 or GLYMA.06G317000 or GLYMA.06G012100 or GLYMA.08G306400 or GLYMA.01G172700 or GLYMA.01G172800 or GLYMA.04G131200 or GLYMA.04G131100.
- S-adenosyl-L-methionine + eugenol -> H+ + S-adenosyl-L-homocysteine + methyleugenol in the cytosol. RXN-6741, encoded by GLYMA.07G048800.
- NADPH + coniferyl acetate -> NADP+ + isoeugenol + Acetate in the cytosol. RXN-9246, no gene assigned.
- UDP-alpha;-D-glucose + coniferaldehyde -> H+ + UDP + coniferaldehyde glucoside in the cytosol. RXN-91, encoded by GLYMA.01G177900 or GLYMA.11G064400.
- spermidine + 3 feruloyl-CoA -> 3 H+ + 3 coenzyme A + triferuloyl spermidine in the cytosol. RXN-11259, encoded by GLYMA.04G040500 or GLYMA.17G061000 or GLYMA.04G058100 or GLYMA.04G039900 or GLYMA.06G041300 or GLYMA.04G040300 or GLYMA.17G061100 or GLYMA.04G040400 or GLYMA.16G039500.
- feruloyl-CoA + tyramine -> H+ + coenzyme A + N-feruloyltyramine in the cytosol. TYRAMINE-N-FERULOYLTRANSFERASE-RXN, no gene assigned.
- S-adenosyl-L-methionine + 3-demethylubiquinol-8 -> H+ + S-adenosyl-L-homocysteine + ubiquinol-8 in the cytosol. 3-demethylubiquinone-8 3-O-methyltransferase, no gene assigned.
- S-adenosyl-L-methionine + guanidinoacetate -> H+ + S-adenosyl-L-homocysteine + creatine in the cytosol. GUANIDINOACETATE-N-METHYLTRANSFERASE-RXN, encoded by GLYMA.06G045000 or GLYMA.04G044500.
- 2 S-adenosyl-L-methionine + coproporphyrinogen III -> 2 CO2 + 2 L-Methionine + ProtoporphyrinogenIX + 2 5'-deoxyadenosine in the cytosol. HEMN-RXN, encoded by GLYMA.06G173100 or GLYMA.04G192800.
- licodione + S-adenosyl-L-methionine -> H+ + S-adenosyl-L-homocysteine + 2'-O-methyllicodione in the cytosol. LICODIONE-2-O-METHYLTRANSFERASE-RXN, encoded by GLYMA.09G281900 or GLYMA.20G176100 or GLYMA.20G003500 or GLYMA.11G150800 or GLYMA.18G263700 or GLYMA.09G281800 or GLYMA.10G215700 or GLYMA.20G003600 or GLYMA.20G003700.
- S-adenosyl-L-methionine + nicotinate -> S-adenosyl-L-homocysteine + methylnicotinate in the cytosol. NICOTINATE-N-METHYLTRANSFERASE-RXN, no gene assigned.
- S-adenosyl-L-methionine + 5-amino-1-(5-phospho-beta;-D-ribosyl)imidazole -> 3 H+ + Formate + L-Methionine + 5'-deoxyadenosine + 4-amino-2-methyl-5-phosphomethylpyrimidine + carbon monoxide in the cytosol. PYRIMSYN1-RXN, encoded by GLYMA.11G176200 or GLYMA.18G065700.
- ATP + 4-amino-2-methyl-5-phosphomethylpyrimidine -> ADP + 4-amino-2-methyl-5-diphosphomethylpyrimidine in the cytosol. PYRIMSYN3-RXN, encoded by GLYMA.12G169900 or GLYMA.08G188200.
- H+ + 4-amino-2-methyl-5-diphosphomethylpyrimidine + 4-methyl-5-(2-phosphonooxyethyl)thiazole -> diphosphate + thiamin phosphate in the cytosol. THI-P-SYN-RXN, encoded by GLYMA.12G169900 or GLYMA.08G188200 or GLYMA.15G161100 or GLYMA.07G221200 or GLYMA.20G019500.
- H2O + thiamin phosphate -> phosphate + thiamin in the cytosol. acid phosphatase, no gene assigned.
- ATP + thiamin -> H+ + AMP + THIAMINE-PYROPHOSPHATE_c in the cytosol. THIAMIN-PYROPHOSPHOKINASE-RXN, encoded by GLYMA.18G076000 or GLYMA.19G210300 or GLYMA.09G187600 or GLYMA.03G213500.
- H+ + phosphate + THIAMINE-PYROPHOSPHATE_c -> H2O + thiamin triphosphate in the cytosol. thiamin triphosphate synthase, encoded by GLYMA.02G184000.
- H2O + thiamin -> H+ + hydroxymethylpyrimidine + 4-methyl-5-(beta;-hydroxyethyl)thiazole in the cytosol. THIAMINASE-RXN, encoded by GLYMA.20G226700 or GLYMA.10G164300.
- ATP + hydroxymethylpyrimidine -> H+ + ADP + 4-amino-2-methyl-5-phosphomethylpyrimidine in the cytosol. OHMETPYRKIN-RXN, encoded by GLYMA.12G169900 or GLYMA.08G188200.
- ATP + 4-methyl-5-(beta;-hydroxyethyl)thiazole -> H+ + ADP + 4-methyl-5-(2-phosphonooxyethyl)thiazole in the cytosol. THIAZOLSYN3-RXN, encoded by GLYMA.10G127400.
- ATP + thiamin phosphate -> ADP + THIAMINE-PYROPHOSPHATE_c in the cytosol. THI-P-KIN-RXN, no gene assigned.
- S-adenosyl-L-methionine + trans-caffeate -> H+ + S-adenosyl-L-homocysteine + ferulate in the cytosol. RXN-1104, encoded by GLYMA.04G227800 or GLYMA.06G137200 or GLYMA.19G260700 or GLYMA.06G137100 or GLYMA.04G227700 or GLYMA.17G156500 or GLYMA.07G048700 or GLYMA.14G005000 or GLYMA.06G137300 or GLYMA.07G127700 or GLYMA.01G004200 or GLYMA.05G223300 or GLYMA.08G030500 or GLYMA.05G223400 or GLYMA.08G030400.
- coenzyme A + ATP + ferulate -> feruloyl-CoA + diphosphate + AMP in the cytosol. 6.2.1.34-RXN, encoded by GLYMA.17G064500 or GLYMA.01G232400 or GLYMA.13G372000 or GLYMA.17G064400 or GLYMA.11G010500 or GLYMA.17G064600 or GLYMA.11G091600 or GLYMA.15G001700.
- H+ + NADPH + oxygen + ferulate -> NADP+ + H2O + 5-hydroxyferulate in the cytosol. RXN-1121, encoded by GLYMA.01G169200 or GLYMA.16G089100.
- S-adenosyl-L-methionine + 5-hydroxyferulate -> H+ + S-adenosyl-L-homocysteine + sinapate in the cytosol. RXN-3422, no gene assigned.
- UDP-alpha;-D-glucose + sinapate -> 1-O-sinapoyl-beta;-D-glucose + UDP in the cytosol. SINAPATE-1-GLUCOSYLTRANSFERASE-RXN, encoded by GLYMA.05G055300.
- 2 1-O-sinapoyl-beta;-D-glucose -> beta;-D-glucose + 1,2-di-O-sinapoyl-beta;-D-glucose in the cytosol. 2.3.1.103-RXN, encoded by GLYMA.13G075100.
- 1-O-sinapoyl-beta;-D-glucose + cyanidin 3-O-(6-O-beta;-D-glucosyl-2-O-beta;-D-xylosyl-beta;-D-galactoside) -> H+ + beta;-D-glucose + cyanidin O-O-[6-O-(6-O-sinapoyl-beta;-D-glucosyl)-2-O-beta;-D-xylosyl-beta;-D-galactoside] in the cytosol. cyanidin 3-O-(6-O-glucosyl-2-O-xylosylgalactoside) 6'''-O-sinapoyltransferase, no gene assigned.
- 1-O-sinapoyl-beta;-D-glucose + cyanidin 3-O-[2"-O-(xylosyl)-6"-O-(p-coumaroyl) glucoside] 5-O-malonylglucoside -> beta;-D-glucose + cyanidin 3-O-[2"-O-(2"'-O-(sinapoyl) xylosyl) 6"-O-(p-coumaroyl) glucoside] 5-O-[6""-O-(malonyl) glucoside in the cytosol. cyanidin 3-O-[2"-O-(2"'-O-(sinapoyl) xylosyl) 6"-O-(p-coumaroyl) glucoside] 5-O-[6""-O-(malonyl) glucoside] sinapoyltransferase, no gene assigned.
- 1-O-sinapoyl-beta;-D-glucose + cyanidin 3-O-[2"-O-(2"'-O-(sinapoyl) xylosyl) 6"-O-(p-coumaroyl) glucoside] 5-O-[6""-O-(malonyl) glucoside -> H+ + sinapate + cyanidin 3-O-[2"-O-(2"'-O-(sinapoyl) xylosyl) 6"-O-(p-O-(glucosyl)-p-coumaroyl) glucoside] 5-O-[6""-O-(malonyl) glucoside in the cytosol. cyanidin 3-O-[2"-O-(2"'-O-(sinapoyl) xylosyl) 6"-O-(p-O-(glucosyl)-p-coumaroyl) glucoside] 5-O-[6""-O-(malonyl) glucoside] acylglucose glucosyltransferase, no gene assigned.
- S-adenosyl-L-methionine + L-selenocysteine -> H+ + S-adenosyl-L-homocysteine + Se-methyl-L-selenocysteine in the cytosol. RXN-11061, encoded by GLYMA.03G156500 or GLYMA.08G261200 or GLYMA.19G158800 or GLYMA.20G148700.
- S-adenosyl-L-methionine + seleno-L-methionine -> S-adenosyl-L-homocysteine + Se-methyl-Se-L-methionine in the cytosol. RXN-11062, encoded by GLYMA.08G261200 or GLYMA.16G000200 or GLYMA.12G163700.
- S-adenosyl-L-methionine + iodide -> S-adenosyl-L-homocysteine + methyl iodide in the cytosol. RXN-11241, encoded by GLYMA.20G049100.
- 3 S-adenosyl-L-methionine + tricaffeoyl spermidine -> 3 H+ + 3 S-adenosyl-L-homocysteine + triferuloyl spermidine in the cytosol. RXN-11261, no gene assigned.
- S-adenosyl-L-methionine + trihydroxyferuloyl spermidine -> H+ + S-adenosyl-L-homocysteine + dihydroxyferuloyl-sinapoyl spermidine in the cytosol. RXN-11263, no gene assigned.
- S-adenosyl-L-methionine + bromide -> S-adenosyl-L-homocysteine + methyl bromide in the cytosol. RXN-11268, no gene assigned.
- 2 S-adenosyl-L-methionine + uroporphyrinogen-III -> H+ + 2 S-adenosyl-L-homocysteine + precorrin-2 in the cytosol. RXN-13403, encoded by GLYMA.15G270200 or GLYMA.08G150800.
- NAD + precorrin-2 -> 2 H+ + NADH + sirohydrochlorin in the cytosol. DIMETHUROPORDEHYDROG-RXN, no gene assigned.
- 2 S-adenosyl-L-methionine + sarcosine -> 2 H+ + 2 S-adenosyl-L-homocysteine + glycine betaine in the cytosol. RXN-13405, encoded by GLYMA.04G100700 or GLYMA.20G026000 or GLYMA.17G152700 or GLYMA.06G102500 or GLYMA.02G189600 or GLYMA.05G070000 or GLYMA.07G226100 or GLYMA.14G174500 or GLYMA.02G115600 or GLYMA.13G089700 or GLYMA.01G057500.
- S-adenosyl-L-methionine + anthranilate -> S-adenosyl-L-homocysteine + O-methyl anthranilate in the cytosol. RXN-14453, encoded by GLYMA.06G010800.
- S-adenosyl-L-methionine + (S)-laudanine -> H+ + S-adenosyl-L-homocysteine + laudanosine in the cytosol. laudanine nethyltransferase, no gene assigned.
- S-adenosyl-L-methionine + 2-methyl-6-geranylgeranyl-1,4-benzoquinol -> H+ + S-adenosyl-L-homocysteine + 2,3-dimethyl-6-geranylgeranyl-1,4-benzoquinol in the cytosol. RXN-14917, encoded by GLYMA.20G211500 or GLYMA.02G002000 or GLYMA.10G178600 or GLYMA.10G030600 or GLYMA.02G143700 or GLYMA.12G103300 or GLYMA.06G301100.
- S-adenosyl-L-methionine + gamma;-tocotrienol -> H+ + S-adenosyl-L-homocysteine + alpha;-tocotrienol in the cytosol. RXN-14918, encoded by GLYMA.12G014200 or GLYMA.09G222800 or GLYMA.12G014300 or GLYMA.06G283500 or GLYMA.04G243900.
- S-adenosyl-L-methionine + delta;-tocotrienol -> H+ + S-adenosyl-L-homocysteine + beta;-tocotrienol in the cytosol. RXN-14919, encoded by GLYMA.12G014200 or GLYMA.09G222800 or GLYMA.12G014300 or GLYMA.06G283500 or GLYMA.04G243900.
- S-adenosyl-L-methionine + 12-demethyl-elloramycin -> H+ + S-adenosyl-L-homocysteine + elloramycin in the cytosol. ElmD, encoded by GLYMA.06G032100 or GLYMA.19G211400 or GLYMA.04G032000.
- S-adenosyl-L-methionine + 1-O-caffeoyl-beta;-D-glucose -> H+ + S-adenosyl-L-homocysteine + 1-O-feruloyl-beta;-D-glucose in the cytosol. caffeoylglucose 3-methyltransferase, encoded by GLYMA.07G127700.
- cyanidin 3-O-(6-O-beta;-D-glucosyl-2-O-beta;-D-xylosyl-beta;-D-galactoside) + 1-O-feruloyl-beta;-D-glucose -> H+ + beta;-D-glucose + cyanidin O-O-[6-O-(6-O-feruloyl-beta;-D-glucosyl)-2-O-beta;-D-xylosyl-beta;-D-galactoside] in the cytosol. cyanidin 3-O-(6-O-glucosyl-2-O-xylosylgalactoside) 6'''-O-feruloyltransferase, no gene assigned.